AGORA2 Streptococcus agalactiae MRI Z1 215: CoA synthesis
Organism: Streptococcus agalactiae MRI Z1 215
10 reactions and 11 genes.

1. 2 dehydropantoate formaldehyde lyase 3 methyl 2 oxobutanoate forming
   2-Dehydropantoate <-> 3-methyl-2-oxobutanoate + formaldehyde  (cytosol)
   Genes: SAG0163_RS119890

2. acyl-carrier protein synthase, EC 2.7.8.7
   apoprotein + CoA -> acyl carrier protein + H+ + adenosine 3,5-bismonophosphate(4-)  (cytosol)
   Genes: SAG0163_RS117440 or (WP_000448261.1 or SAG0163_RS116385)

3. 2-dehydropantoate 2-reductase, EC 1.1.1.169
   2-Dehydropantoate + H+ + NADPH -> NADP+ + (R)-Pantoate  (cytosol)
   Genes: 1154878.3.1350.peg

4. Pantothenate Kinase, EC 2.7.1.33
   ATP + (R)-Pantothenate -> D-4-Phosphopantothenate + ADP + H+  (cytosol)
   Genes: 1154878.3.1722_7.peg

5. Phosphopantothenate-Cysteine Ligase, EC 6.3.2.-, 6.3.2.5
   D-4-Phosphopantothenate + ATP + L-cysteine -> N-((R)-4-Phosphopantothenoyl)-L-cysteine + AMP + H+ + Diphosphate  (cytosol)
   Genes: SAG0163_RS114600

6. Phosphopantothenoylcysteine Decarboxylase, EC 4.1.1.36
   N-((R)-4-Phosphopantothenoyl)-L-cysteine + H+ -> CO2 + Pantetheine 4-phosphate  (cytosol)
   Genes: 1154878.3.1424.peg

7. Phosphopantetheine Adenylyltransferase (Ec 2.7.7.3)
   ATP + H+ + Pantetheine 4-phosphate -> Dephospho-CoA + Diphosphate  (cytosol)
   Genes: 1154878.3.1489_15.peg

8. Dephospho Coenzyme A Kinase, EC 2.7.1.24
   ATP + Dephospho-CoA -> ADP + CoA + H+  (cytosol)
   Genes: 1154878.3.1216_12.peg

9. ATP:Pantothenate 4-Phosphotransferase, EC 2.7.1.33
   ATP + pantetheine <-> ADP + H+ + Pantetheine 4-phosphate  (cytosol)
   Genes: 1154878.3.1722_7.peg

10. (R)-4-Phosphopantothenate:L-Cysteine Ligase Ec:6.3.2.5
   D-4-Phosphopantothenate + CTP + L-cysteine -> N-((R)-4-Phosphopantothenoyl)-L-cysteine + CMP + H+ + Diphosphate  (cytosol)
   Genes: 1154878.3.1423.peg